metaCycRxns (SysBioChalmers/RAVEN): D-myo-inositol (1,4,5,6)-tetrakisphosphate biosynthesis
Organism: an organism or community that the file does not name
4 reactions.

- ATP + Inositol 1,3,4-trisphosphate → ADP + Inositol 1,3,4,6-tetrakisphosphate + H+. ATP:1D-myo-inositol-1,3,4-trisphosphate 6-phosphotransferase (EC 2.7.1.159), no gene assigned.
- ATP + Inositol 1,3,4,6-tetrakisphosphate → ADP + Inositol 1,3,4,5,6-pentakisphosphate + H+. ATP:1D-myo-inositol-1,3,4,6-tetrakisphosphate 5-phosphotransferase (EC 2.7.1.140), no gene assigned.
- Inositol 1,3,4,5,6-pentakisphosphate + H2O → Inositol 1,4,5,6-tetrakisphosphate + Phosphate. RXN-10945, no gene assigned.
- ATP + Inositol 1,4,5,6-tetrakisphosphate → ADP + Inositol 1,3,4,5,6-pentakisphosphate + H+. ATP:1D-myo-inositol-1,4,5-trisphosphate 6-phosphotransferase (EC 2.7.1.151), no gene assigned.